Cardiolipin Biosynthesis CL(i-13:0/i-22:0/a-13:0/18:2(9Z,11Z)) (SMP0060190, PW061139)

Organism: Homo sapiens
Category: Disease

Description:
Cardiolipin (CL) is an important component of the inner mitochondrial membrane where it constitutes about 20% of the total lipid composition. It is essential for the optimal function of numerous enzymes that are involved in mitochondrial energy metabolism. (Wikipedia) Cardiolipin biosynthesis occurs mainly in the mitochondria, but there also exists an alternative synthesis route for CDP-diacylglycerol that takes place in the endoplasmic reticulum. This second route may supplement this pathway. All membrane-localized enzymes are coloured dark green in the image. First, dihydroxyacetone phosphate (or glycerone phosphate) from glycolysis is used by the cytosolic enzyme glycerol-3-phosphate dehydrogenase [NAD(+)] to synthesize sn-glycerol 3-phosphate. Second, the mitochondrial outer membrane enzyme glycerol-3-phosphate acyltransferase esterifies an acyl-group to the sn-1 position of sn-glycerol 3-phosphate to form 1-acyl-sn-glycerol 3-phosphate (lysophosphatidic acid or LPA). Third, the enzyme 1-acyl-sn-glycerol-3-phosphate acyltransferase converts LPA into phosphatidic acid (PA or 1,2-diacyl-sn-glycerol 3-phosphate) by esterifying an acyl-group to the sn-2 position of the glycerol backbone. PA is then transferred to the inner mitochondrial membrane to continue cardiolipin synthesis. Fourth, magnesium-dependent phosphatidate cytidylyltransferase catalyzes the conversion of PA into CDP-diacylglycerol. Fifth, CDP-diacylglycerol--glycerol-3-phosphate 3-phosphatidyltransferase synthesizes phosphatidylglycerophosphate (PGP). Sixth, phosphatidylglycerophosphatase and protein-tyrosine phosphatase dephosphorylates PGP to form phosphatidylglycerol (PG). Last, cardiolipin synthase catalyzes the synthesis of cardiolipin by transferring a phosphatidyl group from a second CDP-diacylglycerol to PG. It requires a divalent metal cation cofactor. Newly synthesized cardiolipins undergo remodeling, a process carried out by the enzyme tafazzin. A mutated tafazzin gene disrupts this post-synthetic remodeling and causes Barth syndrome (BTHS), an X-linked human disease (PMID: 16973164). BTHS patients seem to lack acyl specificity and consequently, many potential cardiolipin species can exist (PMID: 16226238).

Proteins:
Phosphatidate cytidylyltransferase 2 (CDS2, O95674); Cardiolipin synthase (CRLS1, Q9UJA2); CDP-diacylglycerol--glycerol-3-phosphate 3-phosphatidyltransferase, mitochondrial (PGS1, Q32NB8); Glycerol-3-phosphate acyltransferase 1, mitochondrial (GPAM, Q9HCL2); Glycerol-3-phosphate dehydrogenase [NAD(+)], cytoplasmic (GPD1, P21695); Phosphatidylglycerophosphatase and protein-tyrosine phosphatase 1 (PTPMT1, Q8WUK0); 1-acyl-sn-glycerol-3-phosphate acyltransferase epsilon (AGPAT5, Q9NUQ2)

Metabolites:
CDP-DG(a-13:0/18:2(9Z,11Z)); CDP-DG(i-13:0/i-22:0); CL(i-13:0/i-22:0/a-13:0/18:2(9Z,11Z)); Coenzyme A; Cytidine monophosphate; Cytidine triphosphate; Dihydroxyacetone phosphate; Glycerol 3-phosphate; Hydrogen Ion; Isodocosanoyl-CoA; Isotridecanoyl-CoA; LPA(i-13:0/0:0); NAD; NADH; PA(i-13:0/i-22:0); PG(i-13:0/i-22:0); PGP(i-13:0/i-22:0); Phosphate; Pyrophosphate; Water

Steps:
1. NADH + Dihydroxyacetone phosphate + Hydrogen Ion => NAD + Glycerol 3-phosphate; catalyst: Glycerol-3-phosphate dehydrogenase [NAD(+)], cytoplasmic (GPD1)
2. Isotridecanoyl-CoA + Glycerol 3-phosphate => Coenzyme A + LPA(i-13:0/0:0); catalyst: Glycerol-3-phosphate acyltransferase 1, mitochondrial (GPAM)
3. LPA(i-13:0/0:0) + Isodocosanoyl-CoA => Coenzyme A + PA(i-13:0/i-22:0); catalyst: 1-acyl-sn-glycerol-3-phosphate acyltransferase epsilon (AGPAT5)
4. Cytidine triphosphate + PA(i-13:0/i-22:0) => CDP-DG(i-13:0/i-22:0) + Pyrophosphate; catalyst: Phosphatidate cytidylyltransferase 2 (CDS2); EC 2.7.7.41
5. CDP-DG(i-13:0/i-22:0) + Glycerol 3-phosphate => Cytidine monophosphate + PGP(i-13:0/i-22:0); catalyst: CDP-diacylglycerol--glycerol-3-phosphate 3-phosphatidyltransferase, mitochondrial (PGS1); EC 2.7.8.5
6. Water + PGP(i-13:0/i-22:0) => PG(i-13:0/i-22:0) + Phosphate; catalyst: Phosphatidylglycerophosphatase and protein-tyrosine phosphatase 1 (PTPMT1)
7. PG(i-13:0/i-22:0) + CDP-DG(a-13:0/18:2(9Z,11Z)) => CL(i-13:0/i-22:0/a-13:0/18:2(9Z,11Z)) + Cytidine monophosphate; catalyst: Cardiolipin synthase (CRLS1)

Linked pathways:
Glycolysis via Dihydroxyacetone phosphate

References:
PMID 16678169, PMID 21173190, PMID 22409430, PMID 18238778, PMID 16460752, PMID 24549054, PMID 7772607, PMID 14702039, PMID 17974005